D-Glutamine and D-glutamate metabolism in Acidaminococcus fermentans DSM 20731
Subsystem of Acidaminococcus fermentans DSM 20731 (complicatedZ/CGP), a genome-scale metabolic model of Acidaminococcus fermentans DSM 20731. It holds 6 reactions and 5 genes.
The model file names no subsystems; reactions are grouped by the subsystem or pathway that their identifiers have in BiGG, VMH, KEGG or MetaCyc, so a group may be only a fragment of its pathway.

reaction | equation | compartment | EC | gene rule | PMID
D-Glutamate hydro-lyase (cyclizing) | D-Glutamate → 5-Oxo-D-proline + H2O | cytosol | - | HMPREF0015_RS07395 or WP_004638697.1 | -
D-Glutamate hydro-lyase (cyclizing) | 5-Oxo-D-proline + H2O → D-Glutamate | cytosol | - | HMPREF0015_RS07395 or WP_004638697.1 | -
D-Glutamine amidohydrolase | D-Glutamate + Ammonium → D-glutamine + H2O | cytosol | - | WP_004640217.1 | -
D-Glutamine amidohydrolase | D-glutamine + H2O → D-Glutamate + Ammonium | cytosol | - | WP_004640217.1 | -
glutamate racemase | D-Glutamate → L-glutamate | cytosol | 5.1.1.3 | 591001.3.1741.peg or 591001.3.31.peg | -
glutamate racemase | L-glutamate → D-Glutamate | cytosol | 5.1.1.3 | 591001.3.1741.peg or 591001.3.31.peg | -

Genes: HMPREF0015_RS07395, WP_004638697.1, WP_004640217.1, 591001.3.1741.peg, 591001.3.31.peg